One subsystem of 887712.6 (emmamglass/PATHGENN), a genome-scale metabolic model of Chlamydia trachomatis L2c: 3 reactions and 1 gene.
The model file names no subsystems; reactions are grouped by the subsystem or pathway that their identifiers have in BiGG, VMH, KEGG or MetaCyc, so a group may be only a fragment of its pathway.

1. (-)-Limonene,NADPH:oxygen oxidoreductase (6-hydroxylating), EC 1.14.13.48
   O2 + Limonene + NADPH + H+ -> (-)-trans-Carveol + H2O + NADP  (cytosol)
   Genes: ag:AAC25032

2. Carveol Dehydrogenase, EC 1.1.1.243
   NADP + (-)-trans-Carveol <-> Carvol + NADPH + H+  (cytosol)
   Genes: ag:AAC25032

3. (-)-Limonene,NADPH:oxygen oxidoreductase (7-hydroxylating), EC 1.14.13.49
   NADPH + O2 + H+ + Limonene -> Perillyl alcohol + H2O + NADP  (cytosol)
   Genes: ag:AAC25032

Subsystem: Monoterpenoid biosynthesis